Pathway: Metabolic pathways - Chryseobacterium cucumeris (part 4 of 4)
KEGG pathway ccuc01100
Organism: Chryseobacterium cucumeris (Prokaryotes > Bacteria > Bacteroidota > Chryseobacterium)
Projected from a reference pathway through KEGG orthologs, so not all of it need apply to this organism.
Only part of this genome's gene assignments is listed here.

Further reactions
- 2-Oxobutanoate <=> 2-(alpha-Hydroxypropyl)thiamine diphosphate. 2-Oxobutanoate + Thiamin diphosphate <=> 2-(alpha-Hydroxypropyl)thiamine diphosphate + CO2 (R10996, EC 1.2.4.4). Catalysed by 2-oxoisovalerate dehydrogenase E1 component: JNG87_11315.
- 2-(alpha-Hydroxypropyl)thiamine diphosphate <=> Enzyme N6-(S-propyldihydrolipoyl)lysine. 2-(alpha-Hydroxypropyl)thiamine diphosphate + Enzyme N6-(lipoyl)lysine <=> Enzyme N6-(S-propyldihydrolipoyl)lysine + Thiamin diphosphate (R10997, EC 1.2.4.4). Catalysed by 2-oxoisovalerate dehydrogenase E1 component: JNG87_11315.
- (S)-3-Methyl-2-oxopentanoic acid <=> [Dihydrolipoyllysine-residue (2-methylpropanoyl)transferase] S-(2-methylbutanoyl)dihydrolipoyllysine. (S)-3-Methyl-2-oxopentanoic acid + Enzyme N6-(lipoyl)lysine <=> [Dihydrolipoyllysine-residue (2-methylpropanoyl)transferase] S-(2-methylbutanoyl)dihydrolipoyllysine + CO2 (R04225, EC 1.2.4.4). Catalysed by 2-oxoisovalerate dehydrogenase E1 component: JNG87_11315.
- alpha-D-Glucose <=> D-Fructose (R00878, EC 5.3.1.5). Catalysed by xylose isomerase: xylA (JNG87_07400).
- D-Fructose 1-phosphate <=> Glycerone phosphate. D-Fructose 1-phosphate <=> Glycerone phosphate + D-Glyceraldehyde (R02568, EC 4.1.2.13). Catalysed by fructose-bisphosphate aldolase, class II: fbaA.
- alpha-D-Glucose <=> beta-D-Glucose (R01602, EC 5.1.3.3). Catalysed by aldose 1-epimerase: JNG87_07290.
- beta-D-Glucose <=> beta-D-Glucose 6-phosphate. ATP + beta-D-Glucose <=> ADP + beta-D-Glucose 6-phosphate (R01600, EC 2.7.1.2). Catalysed by glucokinase: JNG87_16140; glucokinase: JNG87_05675.
- CTP <=> CMP. CTP + H2O <=> CMP + Diphosphate (R00515, EC 3.6.1.-). Catalysed by nucleoside triphosphate pyrophosphatase: maf (JNG87_05220).
- CMP <=> Cytidine. CMP + H2O <=> Cytidine + Orthophosphate (R00511, EC 3.1.3.5). Catalysed by 5'-nucleotidase: JNG87_01460; 5'/3'-nucleotidase: surE.
- CMP <=> Cytidine. ATP + Cytidine <=> ADP + CMP (R00513, EC 2.7.1.48). Catalysed by uridine kinase: udk (JNG87_20230).
- CMP <=> Cytidine. UTP + Cytidine <=> UDP + CMP (R00516). Catalysed by uridine kinase: udk.
- CMP <=> Cytidine. GTP + Cytidine <=> GDP + CMP (R00517, EC 2.7.1.48). Catalysed by uridine kinase: udk.
- CMP <=> Cytidine. dATP + Cytidine <=> dADP + CMP (R01548). Catalysed by uridine kinase: udk.
- CMP <=> Cytidine. dGTP + Cytidine <=> dGDP + CMP (R02091). Catalysed by uridine kinase: udk.
- CMP <=> Cytidine. dCTP + Cytidine <=> dCDP + CMP (R02371). Catalysed by uridine kinase: udk.
- CMP <=> Cytidine. dUTP + Cytidine <=> dUDP + CMP (R02372). Catalysed by uridine kinase: udk.
- CDP <=> CMP. ATP + CMP <=> ADP + CDP (R00512, EC 2.7.4.25). Catalysed by CMP/dCMP kinase: JNG87_06050.
- L-Serine <=> D-Serine (R00589, EC 5.1.1.10). Catalysed by amino-acid racemase: JNG87_13170.
- L-Serine <=> L-Cysteine. L-Serine + Hydrogen sulfide <=> L-Cysteine + H2O (R00891, EC 4.2.1.22). Catalysed by cystathionine beta-synthase: JNG87_19890.
- Uroporphyrinogen I <=> Coproporphyrinogen I. Uroporphyrinogen I <=> Coproporphyrinogen I + 4 CO2 (R04972, EC 4.1.1.37). Catalysed by uroporphyrinogen decarboxylase: hemE.
- UMP <=> UTP. UTP + H2O <=> UMP + Diphosphate (R00662, EC 3.6.1.-). Catalysed by nucleoside triphosphate pyrophosphatase: maf.
- UMP <=> Uridine. UMP + H2O <=> Uridine + Orthophosphate (R00963, EC 3.1.3.5). Catalysed by 5'-nucleotidase: JNG87_01460; 5'/3'-nucleotidase: surE.
- UMP <=> Uracil. UMP + Diphosphate <=> Uracil + 5-Phospho-alpha-D-ribose 1-diphosphate (R00966, EC 2.4.2.9). Catalysed by uracil phosphoribosyltransferase: upp (JNG87_00905).
- UMP <=> Uridine. UTP + Uridine <=> UDP + UMP (R00967). Catalysed by uridine kinase: udk.
- UMP <=> Uridine. GTP + Uridine <=> GDP + UMP (R00968, EC 2.7.1.48). Catalysed by uridine kinase: udk.
- UMP <=> Uridine. ITP + Uridine <=> IDP + UMP (R00970). Catalysed by uridine kinase: udk.
- UMP <=> Uridine. dGTP + Uridine <=> dGDP + UMP (R01880). Catalysed by uridine kinase: udk.
- UMP <=> Uridine. dTTP + Uridine <=> dTDP + UMP (R02097). Catalysed by uridine kinase: udk.
- UMP <=> Uridine. dCTP + Uridine <=> dCDP + UMP (R02327). Catalysed by uridine kinase: udk.
- UMP <=> Uridine. dUTP + Uridine <=> dUDP + UMP (R02332). Catalysed by uridine kinase: udk.
- Thiamin diphosphate <=> Thiamin monophosphate. Thiamin diphosphate + H2O <=> Thiamin monophosphate + Orthophosphate (R00615, EC 3.6.1.-). Catalysed by ribosome biogenesis GTPase / thiamine phosphate phosphatase: rsgA.
- Menaquinone <=> Menaquinol. Menaquinone + H+ + NADH <=> Menaquinol + NAD+ (R02964, EC 1.6.5.2). Catalysed by NAD(P)H dehydrogenase (quinone): JNG87_00600.
- 2-Polyprenyl-6-methoxy-1,4-benzoquinone <=> 2-Polyprenyl-3-methyl-6-methoxy-1,4-benzoquinone. 2-Polyprenyl-6-methoxy-1,4-benzoquinone + S-Adenosyl-L-methionine <=> 2-Polyprenyl-3-methyl-6-methoxy-1,4-benzoquinone + S-Adenosyl-L-homocysteine (R08774). Catalysed by demethylmenaquinone methyltransferase / 2-methoxy-6-polyprenyl-1,4-benzoquinol methylase: ubiE.
- Links Ubiquinol and Ubiquinone. 2 Ubiquinol + Oxygen + 4 H+ <=> 2 Ubiquinone + 2 H2O + 4 H+ (R11325, EC 7.1.1.7). Catalysed by cytochrome bd ubiquinol oxidase subunit I: JNG87_10690; cytochrome bd ubiquinol oxidase subunit II: JNG87_10695.
- UDP-N-acetylmuramoyl-L-alanyl-gamma-D-glutamyl-meso-2,6-diaminopimelate <=> UDP-N-acetylmuramoyl-L-alanyl-D-glutamyl-6-carboxy-L-lysyl-D-alanyl-D-alanine. ATP + UDP-N-acetylmuramoyl-L-alanyl-gamma-D-glutamyl-meso-2,6-diaminopimelate + D-Alanyl-D-alanine <=> ADP + Orthophosphate + UDP-N-acetylmuramoyl-L-alanyl-D-glutamyl-6-carboxy-L-lysyl-D-alanyl-D-alanine (R04617, EC 6.3.2.10). Catalysed by UDP-N-acetylmuramoyl-tripeptide--D-alanyl-D-alanine ligase: murF (JNG87_14255).
- Undecaprenyl-diphospho-N-acetylmuramoyl-L-alanyl-D-glutamyl-meso-2,6-diaminopimeloyl-D-alanyl-D-alanine <=> Undecaprenyl-diphospho-N-acetylmuramoyl-(N-acetylglucosamine)-L-alanyl-D-glutamyl-meso-2,6-diaminopimeloyl-D-alanyl-D-alanine. Undecaprenyl-diphospho-N-acetylmuramoyl-L-alanyl-D-glutamyl-meso-2,6-diaminopimeloyl-D-alanyl-D-alanine + UDP-N-acetyl-alpha-D-glucosamine <=> Undecaprenyl-diphospho-N-acetylmuramoyl-(N-acetylglucosamine)-L-alanyl-D-glutamyl-meso-2,6-diaminopimeloyl-D-alanyl-D-alanine + UDP (R05032, EC 2.4.1.227). Catalysed by UDP-N-acetylglucosamine--N-acetylmuramyl-(pentapeptide) pyrophosphoryl-undecaprenol N-acetylglucosamine transferase: murG (JNG87_05590).
- Cellobiose <=> D-Glucose. Cellobiose + H2O <=> 2 D-Glucose (R00306, EC 3.2.1.21). Catalysed by beta-glucosidase: JNG87_06690.
- Cellodextrin <=> Cellobiose. Cellodextrin + (n-2) H2O <=> (n-2) D-Glucose + Cellobiose (R02887, EC 3.2.1.21). Catalysed by beta-glucosidase: JNG87_06690.
- beta-D-Glucoside <=> D-Glucose. beta-D-Glucoside + H2O <=> D-Glucose + ROH (R03527, EC 3.2.1.21). Catalysed by beta-glucosidase: JNG87_06690.
- D-Glucuronolactone <=> D-Glucarate. D-Glucuronolactone + NAD+ + 2 H2O <=> D-Glucarate + NADH + H+ (R02957, EC 1.2.1.3). Catalysed by aldehyde dehydrogenase (NAD+): JNG87_20380.
- L-Arabinose <=> L-Ribulose (R01761, EC 5.3.1.4). Catalysed by L-arabinose isomerase: araA (JNG87_07295).
- O-Succinyl-L-homoserine <=> L-Homocysteine. O-Succinyl-L-homoserine + Hydrogen sulfide <=> L-Homocysteine + Succinate (R01288, EC 2.5.1.-). Catalysed by O-succinylhomoserine sulfhydrylase: JNG87_20660.
- Indole-3-acetaldehyde <=> Indole-3-acetate. Indole-3-acetaldehyde + NAD+ + H2O <=> Indole-3-acetate + NADH + H+ (R02678, EC 1.2.1.3). Catalysed by aldehyde dehydrogenase (NAD+): JNG87_20380.
- 3-Hydroxyanthranilate <=> Cinnavalininate. 2 3-Hydroxyanthranilate + 4 Oxygen <=> Cinnavalininate + 2 Superoxide + 2 Hydrogen peroxide + 2 H+ (R02670, EC 1.11.1.21). Catalysed by catalase-peroxidase: katG.
- Nicotinate D-ribonucleotide <=> Nicotinate. Nicotinate D-ribonucleotide + Diphosphate + ADP + Orthophosphate <=> Nicotinate + 5-Phospho-alpha-D-ribose 1-diphosphate + ATP + H2O + H+ (R01724, EC 6.3.4.21). Catalysed by nicotinate phosphoribosyltransferase: pncB (JNG87_21150).
- Nicotinate <=> Nicotinamide. Nicotinamide + H2O <=> Nicotinate + Ammonia (R01268, EC 3.5.1.19). Catalysed by nicotinamidase/pyrazinamidase: pncA (JNG87_18350).
- Nicotinate D-ribonucleotide <=> Nicotinate D-ribonucleoside. Nicotinate D-ribonucleotide + H2O <=> Nicotinate D-ribonucleoside + Orthophosphate (R03346, EC 3.1.3.5). Catalysed by 5'-nucleotidase: JNG87_01460; 5'/3'-nucleotidase: surE.
- Nicotinate D-ribonucleoside <=> Nicotinate. Nicotinate D-ribonucleoside + Orthophosphate <=> Nicotinate + alpha-D-Ribose 1-phosphate + H+ (R02295, EC 2.4.2.1). Catalysed by purine-nucleoside phosphorylase: JNG87_02025; purine-nucleoside phosphorylase: deoD.
- dGDP <=> dGTP. dGTP + Pyruvate <=> dGDP + Phosphoenolpyruvate (R01858, EC 2.7.1.40). Catalysed by pyruvate kinase: pyk.
- dGDP <=> dGMP. ATP + dGMP <=> ADP + dGDP (R02090, EC 2.7.4.8). Catalysed by guanylate kinase: gmk.
- dCDP <=> dCMP. ATP + dCMP <=> ADP + dCDP (R01665, EC 2.7.4.25). Catalysed by CMP/dCMP kinase: JNG87_06050.
- Links Enzyme N6-(lipoyl)lysine + 4-Methyl-2-oxopentanoate and [Dihydrolipoyllysine-residue (2-methylpropanoyl)transferase] S-(3-methylbutanoyl)dihydrolipoyllysine. 4-Methyl-2-oxopentanoate + Enzyme N6-(lipoyl)lysine <=> [Dihydrolipoyllysine-residue (2-methylpropanoyl)transferase] S-(3-methylbutanoyl)dihydrolipoyllysine + CO2 (R01702, EC 1.2.4.4). Catalysed by 2-oxoisovalerate dehydrogenase E1 component: JNG87_11315.
- L-Arginine <=> D-Arginine (R00567, EC 5.1.1.10). Catalysed by amino-acid racemase: JNG87_13170.
- Pyridoxal phosphate <=> Pyridoxamine phosphate. Pyridoxamine phosphate + H2O + Oxygen <=> Pyridoxal phosphate + Ammonia + Hydrogen peroxide (R00277, EC 1.4.3.5). Catalysed by pyridoxamine 5'-phosphate oxidase: pdxH.
- D-Gluconic acid <=> D-Glucono-1,5-lactone. D-Glucono-1,5-lactone + H2O <=> D-Gluconic acid (R01519, EC 3.1.1.17). Catalysed by gluconolactonase: JNG87_11120.
- O-Phospho-L-serine <=> L-Cysteine. O-Phospho-L-serine + Hydrogen sulfide <=> L-Cysteine + Orthophosphate (R07274, EC 2.5.1.47). Catalysed by cysteine synthase: cysK.
- Thymidine <=> dTMP. ATP + Thymidine <=> ADP + dTMP (R01567, EC 2.7.1.21). Catalysed by thymidine kinase: JNG87_05145.
- dTTP <=> dTMP. dTTP + H2O <=> dTMP + Diphosphate (R11323, EC 3.6.1.-). Catalysed by nucleoside triphosphate pyrophosphatase: maf.
- Thymidine <=> dTMP. dTMP + H2O <=> Thymidine + Orthophosphate (R01569, EC 3.1.3.5). Catalysed by 5'-nucleotidase: JNG87_01460; 5'/3'-nucleotidase: surE.
- 7,8-Diaminononanoate <=> 8-Amino-7-(carboxyamino)nonanoate. 7,8-Diaminononanoate + CO2 <=> 8-Amino-7-(carboxyamino)nonanoate (R12933, EC 6.3.3.3). Catalysed by dethiobiotin synthetase: bioD.
- 3-Hydroxypimeloyl-CoA <=> 3-Oxopimeloyl-CoA. 3-Hydroxypimeloyl-CoA + NAD+ <=> 3-Oxopimeloyl-CoA + NADH + H+ (R05305, EC 1.1.1.35). Catalysed by 3-hydroxyacyl-CoA dehydrogenase: JNG87_06115.
- Urea <=> HCO3-. Urea + 2 H2O <=> HCO3- + 2 Ammonia (R13420, EC 3.5.1.5). Catalysed by urease subunit alpha: ureC (JNG87_14405); urease subunit beta: ureB (JNG87_14400); urease subunit gamma: ureA (JNG87_14395).
- Starch <=> Dextrin. Starch <=> Dextrin + Maltose (R02112, EC 3.2.1.1). Catalysed by alpha-amylase: JNG87_13620.
- Maltodextrin <=> Maltose. Maltodextrin + H2O <=> Maltose (R11262, EC 3.2.1.1). Catalysed by alpha-amylase: JNG87_13620.
- Naringenin <=> Naringenin 7-O-beta-D-glucoside. Naringenin 7-O-beta-D-glucoside + H2O <=> Naringenin + beta-D-Glucose (R13081, EC 3.2.1.21). Catalysed by beta-glucosidase: JNG87_06690.
- (S)-4-Hydroxymandelonitrile <=> Dhurrin. Dhurrin + H2O <=> (S)-4-Hydroxymandelonitrile + beta-D-Glucose (R10035, EC 3.2.1.21). Catalysed by beta-glucosidase: JNG87_06690.
- L-Ribulose 5-phosphate <=> L-Ribulose. ATP + L-Ribulose <=> ADP + L-Ribulose 5-phosphate (R02439, EC 2.7.1.16). Catalysed by L-ribulokinase: JNG87_07305.
- Propanoate <=> Propanoyl-CoA. ATP + Propanoate + CoA <=> AMP + Diphosphate + Propanoyl-CoA (R00925, EC 6.2.1.1, 6.2.1.17). Catalysed by acetyl-CoA synthetase: acs; propionyl-CoA synthetase: JNG87_10105.
- D-Tagatose 6-phosphate <=> D-Tagatose 1,6-bisphosphate. D-Tagatose 6-phosphate + ATP <=> D-Tagatose 1,6-bisphosphate + ADP (R03236, EC 2.7.1.11). Catalysed by 6-phosphofructokinase 1: pfkA.
- D-Tagatose 6-phosphate <=> D-Tagatose 1,6-bisphosphate. CTP + D-Tagatose 6-phosphate <=> CDP + D-Tagatose 1,6-bisphosphate (R03237, EC 2.7.1.11). Catalysed by 6-phosphofructokinase 1: pfkA.
- D-Tagatose 6-phosphate <=> D-Tagatose 1,6-bisphosphate. UTP + D-Tagatose 6-phosphate <=> UDP + D-Tagatose 1,6-bisphosphate (R03238, EC 2.7.1.11). Catalysed by 6-phosphofructokinase 1: pfkA.
- D-Tagatose 6-phosphate <=> D-Tagatose 1,6-bisphosphate. ITP + D-Tagatose 6-phosphate <=> IDP + D-Tagatose 1,6-bisphosphate (R03239, EC 2.7.1.11). Catalysed by 6-phosphofructokinase 1: pfkA.
- 4-Aminobutyraldehyde <=> 4-Aminobutanoate. 4-Aminobutyraldehyde + NADP+ + H2O <=> 4-Aminobutanoate + NADPH + H+ (R01986, EC 1.2.1.3). Catalysed by aldehyde dehydrogenase (NAD+): JNG87_20380.
- 4-Aminobutyraldehyde <=> 4-Aminobutanoate. 4-Aminobutyraldehyde + NAD+ + H2O <=> 4-Aminobutanoate + NADH + H+ (R02549, EC 1.2.1.3). Catalysed by aldehyde dehydrogenase (NAD+): JNG87_20380.
- 3,4-Dihydroxymandelaldehyde <=> 3,4-Dihydroxyphenylethyleneglycol. 3,4-Dihydroxyphenylethyleneglycol + NAD+ <=> 3,4-Dihydroxymandelaldehyde + NADH + H+ (R04880, EC 1.1.1.1). Catalysed by alcohol dehydrogenase, propanol-preferring: adhP.
- L-Glutamate 5-semialdehyde <=> L-Glutamate. L-Glutamate 5-semialdehyde + NAD+ + H2O <=> L-Glutamate + NADH + H+ (R00245, EC 1.2.1.88). Catalysed by 1-pyrroline-5-carboxylate dehydrogenase: pruA.
- D-Galactose <=> D-Tagatose (R13545, EC 5.3.1.4). Catalysed by L-arabinose isomerase: araA.
- sn-Glycerol 3-phosphate <=> Glycerol. ATP + Glycerol <=> ADP + sn-Glycerol 3-phosphate (R00847, EC 2.7.1.30). Catalysed by glycerol kinase: glpK (JNG87_21075).
- 1,2-Diacyl-sn-glycerol <=> Phosphatidate. ATP + 1,2-Diacyl-sn-glycerol <=> ADP + Phosphatidate (R02240, EC 2.7.1.107). Catalysed by diacylglycerol kinase (ATP): JNG87_15760.
- D-Glucose 6-phosphate <=> D-Glucose. ATP + D-Glucose <=> ADP + D-Glucose 6-phosphate (R00299, EC 2.7.1.2). Catalysed by glucokinase: JNG87_16140; glucokinase: JNG87_05675.
- D-Glucose 6-phosphate <=> D-Fructose 6-phosphate (R00771, EC 5.3.1.9). Catalysed by glucose-6-phosphate isomerase: pgi.
- Glutathione <=> Cys-Gly. Glutathione + H2O <=> Cys-Gly + L-Glutamate (R00494, EC 3.4.19.13). Catalysed by gamma-glutamyltranspeptidase / glutathione hydrolase: ggt (JNG87_10650).
- Cys-Gly <=> Glycine + L-Cysteine. Cys-Gly + H2O <=> L-Cysteine + Glycine (R00899, EC 3.4.11.1, 3.4.11.2). Catalysed by leucyl aminopeptidase: JNG87_20450; aminopeptidase N: JNG87_13645.
- Glutathione <=> (5-L-Glutamyl)-L-amino acid. Glutathione + L-Amino acid <=> Cys-Gly + (5-L-Glutamyl)-L-amino acid (R01262, EC 2.3.2.2). Catalysed by gamma-glutamyltranspeptidase / glutathione hydrolase: ggt.
- R-S-Glutathione <=> R-S-Cysteinylglycine. R-S-Glutathione + H2O <=> R-S-Cysteinylglycine + L-Glutamate (R03916, EC 2.3.2.2). Catalysed by gamma-glutamyltranspeptidase / glutathione hydrolase: ggt.
- R-S-Cysteinylglycine <=> S-Substituted L-cysteine. R-S-Cysteinylglycine + H2O <=> S-Substituted L-cysteine + Glycine (R04951, EC 3.4.11.1, 3.4.11.2). Catalysed by leucyl aminopeptidase: JNG87_20450; aminopeptidase N: JNG87_13645.
- L-Asparagine <=> L-Aspartate. L-Asparagine + H2O <=> L-Aspartate + Ammonia (R00485, EC 3.5.1.1). Catalysed by L-asparaginase / beta-aspartyl-peptidase: JNG87_20510.
- L-Asparagine <=> L-Aspartate. ATP + L-Aspartate + L-Glutamine + H2O <=> AMP + Diphosphate + L-Asparagine + L-Glutamate (R00578, EC 6.3.5.4). Catalysed by asparagine synthase (glutamine-hydrolysing): asnB (JNG87_03300), asnB (JNG87_08460), asnB (JNG87_17595).
- ITP <=> IMP. ITP + H2O <=> IMP + Diphosphate (R00720, EC 3.6.1.66). Catalysed by XTP/dITP diphosphohydrolase: rdgB.
- ITP <=> IDP. ATP + IDP <=> ADP + ITP (R00722, EC 2.7.4.6). Catalysed by nucleoside-diphosphate kinase: JNG87_06920.
- Ethanol <=> Acetaldehyde. Ethanol + NAD+ <=> Acetaldehyde + NADH + H+ (R00754, EC 1.1.1.1). Catalysed by alcohol dehydrogenase, propanol-preferring: adhP.
- D-Xylose <=> D-Xylulose (R01432, EC 5.3.1.5). Catalysed by xylose isomerase: xylA.
- Deoxycytidine <=> dCMP. dCMP + H2O <=> Deoxycytidine + Orthophosphate (R01664, EC 3.1.3.5). Catalysed by 5'-nucleotidase: JNG87_01460; 5'/3'-nucleotidase: surE.
- Pyridoxal <=> Pyridoxamine. Pyridoxamine + H2O + Oxygen <=> Pyridoxal + Ammonia + Hydrogen peroxide (R01710, EC 1.4.3.5). Catalysed by pyridoxamine 5'-phosphate oxidase: pdxH.
- Pyridoxal <=> Pyridoxine. Pyridoxine + Oxygen <=> Pyridoxal + Hydrogen peroxide (R01711, EC 1.4.3.5). Catalysed by pyridoxamine 5'-phosphate oxidase: pdxH.
- Imidazole-4-acetaldehyde <=> Imidazole-4-acetate. Imidazole-4-acetaldehyde + NAD+ + H2O <=> Imidazole-4-acetate + NADH + H+ (R04065, EC 1.2.1.3). Catalysed by aldehyde dehydrogenase (NAD+): JNG87_20380.
- Mannitol <=> D-Mannitol 1-phosphate. D-Mannitol 1-phosphate + H2O <=> Mannitol + Orthophosphate (R02167, EC 3.1.3.22). Catalysed by mannitol-1-/sugar-/sorbitol-6-/2-deoxyglucose-6-phosphatase: hxpB (JNG87_07615).
- Nicotinamide-beta-riboside <=> Nicotinamide. Nicotinamide-beta-riboside + Orthophosphate <=> Nicotinamide + alpha-D-Ribose 1-phosphate (R02294, EC 2.4.2.1). Catalysed by purine-nucleoside phosphorylase: JNG87_02025; purine-nucleoside phosphorylase: deoD.
- Nicotinamide-beta-riboside <=> Nicotinamide D-ribonucleotide. Nicotinamide D-ribonucleotide + H2O <=> Nicotinamide-beta-riboside + Orthophosphate (R02323, EC 3.1.3.5). Catalysed by 5'-nucleotidase: JNG87_01460; 5'/3'-nucleotidase: surE.
- Deoxyuridine <=> dUMP. ATP + Deoxyuridine <=> ADP + dUMP (R02099, EC 2.7.1.21). Catalysed by thymidine kinase: JNG87_05145.
- Deoxyuridine <=> dUMP. dUMP + H2O <=> Deoxyuridine + Orthophosphate (R02102, EC 3.1.3.5). Catalysed by 5'-nucleotidase: JNG87_01460; 5'/3'-nucleotidase: surE.
- Deoxyuridine <=> Uracil. Deoxyuridine + Orthophosphate <=> Uracil + 2-Deoxy-D-ribose 1-phosphate (R02484, EC 2.4.2.1). Catalysed by purine-nucleoside phosphorylase: JNG87_02025; purine-nucleoside phosphorylase: deoD.
- beta-D-Fructose 6-phosphate <=> alpha-D-Glucose 6-phosphate. alpha-D-Glucose 6-phosphate <=> beta-D-Fructose 6-phosphate (R02740, EC 5.3.1.9). Catalysed by glucose-6-phosphate isomerase: pgi.
- 2-Deoxy-D-ribose 5-phosphate <=> D-Glyceraldehyde 3-phosphate. 2-Deoxy-D-ribose 5-phosphate <=> D-Glyceraldehyde 3-phosphate + Acetaldehyde (R01066, EC 4.1.2.4). Catalysed by deoxyribose-phosphate aldolase: deoC (JNG87_01425).
- 3-Oxoacyl-[acyl-carrier protein] <=> (3R)-3-Hydroxyacyl-[acyl-carrier protein]. (3R)-3-Hydroxyacyl-[acyl-carrier protein] + NADP+ <=> 3-Oxoacyl-[acyl-carrier protein] + NADPH + H+ (R02767, EC 1.1.1.100). Catalysed by 3-oxoacyl-[acyl-carrier protein] reductase: fabG.
- UDP-N-acetylmuramoyl-L-alanine <=> UDP-N-acetylmuramoyl-L-alanyl-D-glutamate. ATP + UDP-N-acetylmuramoyl-L-alanine + D-Glutamate <=> ADP + Orthophosphate + UDP-N-acetylmuramoyl-L-alanyl-D-glutamate (R02783, EC 6.3.2.9). Catalysed by UDP-N-acetylmuramoylalanine--D-glutamate ligase: murD (JNG87_05600).
- UDP-N-acetylmuramoyl-L-alanyl-gamma-D-glutamyl-L-lysine <=> UDPMurNAc(oyl-L-Ala-D-gamma-Glu-L-Lys-D-Ala-D-Ala). ATP + UDP-N-acetylmuramoyl-L-alanyl-gamma-D-glutamyl-L-lysine + D-Alanyl-D-alanine <=> ADP + Orthophosphate + UDPMurNAc(oyl-L-Ala-D-gamma-Glu-L-Lys-D-Ala-D-Ala) (R04573, EC 6.3.2.10). Catalysed by UDP-N-acetylmuramoyl-tripeptide--D-alanyl-D-alanine ligase: murF.
- MurAc(oyl-L-Ala-D-gamma-Glu-L-Lys-D-Ala-D-Ala)-diphospho-undecaprenol <=> Undecaprenyl-diphospho-N-acetylmuramoyl-(N-acetylglucosamine)-L-alanyl-gamma-D-glutamyl-L-lysyl-D-alanyl-D-alanine. MurAc(oyl-L-Ala-D-gamma-Glu-L-Lys-D-Ala-D-Ala)-diphospho-undecaprenol + UDP-N-acetyl-alpha-D-glucosamine <=> Undecaprenyl-diphospho-N-acetylmuramoyl-(N-acetylglucosamine)-L-alanyl-gamma-D-glutamyl-L-lysyl-D-alanyl-D-alanine + UDP (R05662, EC 2.4.1.227). Catalysed by UDP-N-acetylglucosamine--N-acetylmuramyl-(pentapeptide) pyrophosphoryl-undecaprenol N-acetylglucosamine transferase: murG.
- XTP <=> Xanthosine 5'-phosphate. XTP + H2O <=> Xanthosine 5'-phosphate + Diphosphate (R02720, EC 3.6.1.66). Catalysed by XTP/dITP diphosphohydrolase: rdgB.
- 4-Trimethylammoniobutanal <=> 4-Trimethylammoniobutanoate. 4-Trimethylammoniobutanal + NAD+ + H2O <=> 4-Trimethylammoniobutanoate + NADH + H+ (R03283, EC 1.2.1.3). Catalysed by aldehyde dehydrogenase (NAD+): JNG87_20380.
- 3'-AMP <=> Adenosine. 3'-AMP + H2O <=> Adenosine + Orthophosphate (R01562, EC 3.1.3.6). Catalysed by 5'/3'-nucleotidase: surE.
- 3'-UMP <=> Uridine. 3'-UMP + H2O <=> Uridine + Orthophosphate (R01877, EC 3.1.3.6). Catalysed by 5'/3'-nucleotidase: surE.
- Carbamate <=> Carbamoyl phosphate. ATP + Carbamate <=> ADP + Carbamoyl phosphate (R01395, EC 6.3.5.5). Catalysed by carbamoyl-phosphate synthase large subunit: carB; carbamoyl-phosphate synthase small subunit: carA.
- D-Allose 6-phosphate <=> D-Allulose 6-phosphate (R09030, EC 5.3.1.6). Catalysed by ribose 5-phosphate isomerase B: rpiB.
- L-Selenocysteine <=> L-Alanine + Hydrogen selenide. L-Selenocysteine + Reduced acceptor <=> Hydrogen selenide + L-Alanine + Acceptor (R03599, EC 4.4.1.16). Catalysed by cysteine desulfurase / selenocysteine lyase: JNG87_04205.
- Phylloquinone <=> Phylloquinol. Phylloquinone + NADH + H+ <=> Phylloquinol + NAD+ (R03816, EC 1.6.5.2). Catalysed by NAD(P)H dehydrogenase (quinone): JNG87_00600.
- 3'-CMP <=> Cytidine. 3'-CMP + H2O <=> Cytidine + Orthophosphate (R02370, EC 3.1.3.6). Catalysed by 5'/3'-nucleotidase: surE.
- 5-Hydroxyindoleacetaldehyde <=> 5-Hydroxyindoleacetate. 5-Hydroxyindoleacetaldehyde + NAD+ + H2O <=> 5-Hydroxyindoleacetate + H+ + NADH (R04903, EC 1.2.1.3). Catalysed by aldehyde dehydrogenase (NAD+): JNG87_20380.
- Selenohomocysteine <=> L-Selenomethionine. Selenohomocysteine + 5-Methyltetrahydropteroyltri-L-glutamate <=> L-Selenomethionine + Tetrahydropteroyltri-L-glutamate (R09365, EC 2.1.1.13, 2.1.1.14). Catalysed by 5-methyltetrahydrofolate--homocysteine methyltransferase: metH; 5-methyltetrahydropteroyltriglutamate--homocysteine methyltransferase: metE.
- L-Selenomethionine <=> Selenomethionyl-tRNA(Met). ATP + L-Selenomethionine + tRNA(Met) <=> AMP + Diphosphate + Selenomethionyl-tRNA(Met) (R04773, EC 6.1.1.10). Catalysed by methionyl-tRNA synthetase: metG (JNG87_10395).
- Guanosine 3'-phosphate <=> Guanosine. Guanosine 3'-phosphate + H2O <=> Guanosine + Orthophosphate (R02148, EC 3.1.3.6). Catalysed by 5'/3'-nucleotidase: surE.
- trans-3-Chloroacrylic acid <=> trans-3-Chloroallyl aldehyde. trans-3-Chloroallyl aldehyde + H2O <=> trans-3-Chloroacrylic acid + 2 H+ (R05237, EC 1.2.1.3). Catalysed by aldehyde dehydrogenase (NAD+): JNG87_20380.
- trans-3-Chloroallyl aldehyde <=> trans-3-Chloro-2-propene-1-ol. trans-3-Chloro-2-propene-1-ol + NAD+ <=> trans-3-Chloroallyl aldehyde + NADH + H+ (R05233, EC 1.1.1.1). Catalysed by alcohol dehydrogenase, propanol-preferring: adhP.
- cis-3-Chloroacrylic acid <=> cis-3-Chloroallyl aldehyde. cis-3-Chloroallyl aldehyde + H2O <=> cis-3-Chloroacrylic acid + 2 H+ (R05238, EC 1.2.1.3). Catalysed by aldehyde dehydrogenase (NAD+): JNG87_20380.
- cis-3-Chloroallyl aldehyde <=> cis-3-Chloro-2-propene-1-ol. cis-3-Chloro-2-propene-1-ol + NAD+ <=> cis-3-Chloroallyl aldehyde + NADH + H+ (R05234, EC 1.1.1.1). Catalysed by alcohol dehydrogenase, propanol-preferring: adhP.
- Chloroacetic acid <=> Chloroacetaldehyde. Chloroacetaldehyde + NAD+ + H2O <=> Chloroacetic acid + NADH + H+ (R05286, EC 1.2.1.3). Catalysed by aldehyde dehydrogenase (NAD+): JNG87_20380.
- Linamarin <=> Acetone cyanohydrin. Linamarin + H2O <=> Acetone cyanohydrin + beta-D-Glucose (R10040, EC 3.2.1.21). Catalysed by beta-glucosidase: JNG87_06690.
- (S)-2-Aminobutanoate <=> 2-Oxobutanoate. (S)-2-Aminobutanoate + 2-Oxoglutarate <=> 2-Oxobutanoate + L-Glutamate (R10991, EC 2.6.1.42). Catalysed by branched-chain amino acid aminotransferase: JNG87_06870, ilvE.
- Daidzin <=> Daidzein. Daidzin + H2O <=> Daidzein + beta-D-Glucose (R13051, EC 3.2.1.21). Catalysed by beta-glucosidase: JNG87_06690.
- Acyl-[acyl-carrier protein] + Malonyl-[acyl-carrier protein] <=> 3-Oxoacyl-[acyl-carrier protein] + CO2 + Acyl-carrier protein (R02768, EC 2.3.1.41). Catalysed by 3-oxoacyl-[acyl-carrier-protein] synthase I: JNG87_17210.

Other genes on the map
- JNG87_17530: c-type cytochrome [K00406]
- atpB (JNG87_20270): F-type H+-transporting ATPase subunit a [K02108]
- atpE (JNG87_20265): F-type H+-transporting ATPase subunit c [K02110]
- atpH (JNG87_20255): F-type H+-transporting ATPase subunit delta [K02113]
- atpG (JNG87_20245): F-type H+-transporting ATPase subunit gamma [K02115]
- nagB (JNG87_13830): glucosamine-6-phosphate deaminase [K02564; EC 3.5.99.6]
- mtgA (JNG87_15460): peptidoglycan glycosyltransferase [K03814; EC 2.4.99.28]
- dacB (JNG87_10960): D-alanyl-D-alanine carboxypeptidase/D-alanyl-D-alanine-endopeptidase [K07259; EC 3.4.16.4, 3.4.21.-]

Modules complete in this genome
- Valine/isoleucine biosynthesis, pyruvate => valine / 2-oxobutanoate => isoleucine (M00019)
- Cysteine biosynthesis, serine => cysteine (M00021)
- Tryptophan biosynthesis, chorismate => tryptophan (M00023)
- C10-C20 isoprenoid biosynthesis, bacteria (M00364)
- Histidine biosynthesis, PRPP => histidine (M00026)
- De novo purine biosynthesis, PRPP + glutamine => IMP (M00048)
- Adenine ribonucleotide biosynthesis, IMP => ADP,ATP (M00049)
- Guanine ribonucleotide biosynthesis, IMP => GDP,GTP (M00050)
- Cytochrome c oxidase, cbb3-type (M00156)
- CMP-KDO biosynthesis, ribulose-5P => CMP-KDO (M00063)
- Histidine degradation, histidine => N-formiminoglutamate => glutamate (M00045)
- Citrate cycle, first carbon oxidation, oxaloacetate => 2-oxoglutarate (M00010)
- Citrate cycle, second carbon oxidation, 2-oxoglutarate => oxaloacetate (M00011)
- Glyoxylate cycle (M00012)
- Glycolysis, core module involving three-carbon compounds (M00002)
- Gluconeogenesis, oxaloacetate => fructose-6P (M00003)
- Glycolysis (Embden-Meyerhof pathway), glucose => pyruvate (M00001)
- Pantothenate biosynthesis, valine/L-aspartate => pantothenate (M00119)
- Pentose phosphate pathway, non-oxidative phase, fructose-6P => ribose-5P (M00007)
- Coenzyme A biosynthesis, pantothenate => CoA (M00120)
- Biotin biosynthesis, pimeloyl-ACP/CoA => biotin (M00123)
- Glycine cleavage system (M00621)
- Galactose degradation, Leloir pathway, galactose => alpha-D-glucose-1P (M00632)
- UDP-Gal biosynthesis, Gal => UDP-Gal (M00554)
- Isoleucine biosynthesis, threonine => 2-oxobutanoate => isoleucine (M00570)
- F-type ATPase, prokaryotes and chloroplasts (M00157)
- Leucine biosynthesis, 2-oxoisovalerate => 2-oxoisocaproate (M00432)
- Fatty acid biosynthesis, elongation (M00083)
- dTDP-L-Rha biosynthesis, Glc-1P => dTDP-L-Rha (M00793)
- Glycogen biosynthesis, glucose-1P => glycogen/starch (M00854)
- Lipoic acid biosynthesis, plants and bacteria, octanoyl-ACP => dihydrolipoyl-E2/H (M00881)
- Proline metabolism (M00972)
